Cardiolipin Biosynthesis CL(8:0/22:0/25:0/25:0) (SMP0253245)

Organism: Homo sapiens
Category: Metabolite Pathway / Metabolic

Summary:
Cardiolipin (CL) is an important component of the inner mitochondrial membrane where it constitutes about 20% of the total lipid composition. It is essential for the optimal function of numerous enzymes that are involved in mitochondrial energy metabolism (Wikipedia). Cardiolipin biosynthesis occurs mainly in the mitochondria, but there also exists an alternative synthesis route for CDP-diacylglycerol that takes place in the endoplasmic reticulum. This second route may supplement this pathway. All membrane-localized enzymes are coloured dark green in the image. First, dihydroxyacetone phosphate (or glycerone phosphate) from glycolysis is used by the cytosolic enzyme glycerol-3-phosphate dehydrogenase [NAD(+)] to synthesize sn-glycerol 3-phosphate. Second, the mitochondrial outer membrane enzyme glycerol-3-phosphate acyltransferase esterifies an acyl-group to the sn-1 position of sn-glycerol 3-phosphate to form 1-acyl-sn-glycerol 3-phosphate (lysophosphatidic acid or LPA). Third, the enzyme 1-acyl-sn-glycerol-3-phosphate acyltransferase converts LPA into phosphatidic acid (PA or 1,2-diacyl-sn-glycerol 3-phosphate) by esterifying an acyl-group to the sn-2 position of the glycerol backbone. PA is then transferred to the inner mitochondrial membrane to continue cardiolipin synthesis. Fourth, magnesium-dependent phosphatidate cytidylyltransferase catalyzes the conversion of PA into CDP-diacylglycerol. Fifth, CDP-diacylglycerol--glycerol-3-phosphate 3-phosphatidyltransferase synthesizes phosphatidylglycerophosphate (PGP). Sixth, phosphatidylglycerophosphatase and protein-tyrosine phosphatase dephosphorylates PGP to form phosphatidylglycerol (PG). Last, cardiolipin synthase catalyzes the synthesis of cardiolipin by transferring a phosphatidyl group from a second CDP-diacylglycerol to PG. It requires a divalent metal cation cofactor.

References:
PMID 16678169, PMID 21173190, PMID 22409430, PMID 18238778, PMID 16460752, PMID 24549054, PMID 7772607, PMID 14702039, PMID 17974005